Riboflavin metabolism - Brucella suis bv. 2 Bs364CITA
KEGG pathway bsuc00740
Organism: Brucella suis bv. 2 Bs364CITA (Prokaryotes > Bacteria > Alphaproteobacteria > Brucella)
Derived from the reference map by orthology, which does not show that the pathway is active here.
Class: Metabolism > Metabolism of cofactors and vitamins

[Riboflavin biosynthesis, plants and bacteria, GTP => riboflavin/FMN/FAD (module M00125, partly present)]
1. GTP => 2,5-Diamino-6-(5-phospho-D-ribosylamino)pyrimidin-4(3H)-one. GTP + 4 H2O <=> Formate + 2,5-Diamino-6-(5-phospho-D-ribosylamino)pyrimidin-4(3H)-one + 2 Orthophosphate (R00425, EC 3.5.4.25). Catalysed by 3,4-dihydroxy 2-butanone 4-phosphate synthase / GTP cyclohydrolase II: ribB (BSSP2_I0444).
2. 2,5-Diamino-6-(5-phospho-D-ribosylamino)pyrimidin-4(3H)-one => 5-Amino-6-(5'-phosphoribosylamino)uracil. 2,5-Diamino-6-(5-phospho-D-ribosylamino)pyrimidin-4(3H)-one + H2O <=> 5-Amino-6-(5'-phosphoribosylamino)uracil + Ammonia (R03459, EC 3.5.4.26). Catalysed by diaminohydroxyphosphoribosylaminopyrimidine deaminase / 5-amino-6-(5-phosphoribosylamino)uracil reductase: ribD (BSSP2_I0774).
3. 5-Amino-6-(5'-phosphoribosylamino)uracil => 5-Amino-6-(5'-phospho-D-ribitylamino)uracil. 5-Amino-6-(5'-phospho-D-ribitylamino)uracil + NADP+ <=> 5-Amino-6-(5'-phosphoribosylamino)uracil + NADPH + H+ (R03458, EC 1.1.1.193). Catalysed by diaminohydroxyphosphoribosylaminopyrimidine deaminase / 5-amino-6-(5-phosphoribosylamino)uracil reductase: ribD.
4. 5-Amino-6-(5'-phospho-D-ribitylamino)uracil => 5-Amino-6-(1-D-ribitylamino)uracil. Reaction R07280. No gene is listed for this step.
5. New starting compound: D-Ribulose 5-phosphate => L-3,4-Dihydroxybutan-2-one 4-phosphate. D-Ribulose 5-phosphate <=> L-3,4-Dihydroxybutan-2-one 4-phosphate + Formate (R07281, EC 4.1.99.12). Catalysed by 3,4-dihydroxy 2-butanone 4-phosphate synthase / GTP cyclohydrolase II: ribB.
6. 5-Amino-6-(1-D-ribitylamino)uracil + L-3,4-Dihydroxybutan-2-one 4-phosphate => 6,7-Dimethyl-8-(D-ribityl)lumazine. 5-Amino-6-(1-D-ribitylamino)uracil + L-3,4-Dihydroxybutan-2-one 4-phosphate <=> 6,7-Dimethyl-8-(D-ribityl)lumazine + 2 H2O + Orthophosphate (R04457, EC 2.5.1.78). Catalysed by 6,7-dimethyl-8-ribityllumazine synthase: ribH (BSSP2_I0776), BSSP2_II0642.
7. 6,7-Dimethyl-8-(D-ribityl)lumazine => Riboflavin. 2 6,7-Dimethyl-8-(D-ribityl)lumazine <=> Riboflavin + 5-Amino-6-(1-D-ribitylamino)uracil (R00066, EC 2.5.1.9). Catalysed by riboflavin synthase: ribE (BSSP2_I0775).
8. Riboflavin => FMN. ATP + Riboflavin <=> ADP + FMN (R00549, EC 2.7.1.26). Catalysed by riboflavin kinase / FMN adenylyltransferase: BSSP2_II0164.
9. FMN => FAD. ATP + FMN <=> Diphosphate + FAD (R00161, EC 2.7.7.2). Catalysed by riboflavin kinase / FMN adenylyltransferase: BSSP2_II0164.

[Further reactions]
* Reduced FMN => Dimethylbenzimidazole. Reduced FMN + Oxygen <=> Dimethylbenzimidazole + D-Erythrose 4-phosphate + H2O (R09083, EC 1.13.11.79). Catalysed by 5,6-dimethylbenzimidazole synthase: BSSP2_II1017.
* Dimethylallyl phosphate + Reduced FMN => Prenylated FMNH2. Dimethylallyl phosphate + Reduced FMN <=> Prenylated FMNH2 + Orthophosphate (R11225, EC 2.5.1.129). Catalysed by flavin prenyltransferase: BSSP2_II0262.

[Compounds on the reference map, across all species]
FAD; GTP; FMN; D-Ribulose 5-phosphate; Dimethylallyl diphosphate; Riboflavin; Ribitol; Reduced riboflavin; 5-Amino-6-(5'-phosphoribosylamino)uracil; 2,5-Diamino-6-(5-phospho-D-ribosylamino)pyrimidin-4(3H)-one; FADH2; Prenol; Lumichrome; Reduced FMN; Dimethylbenzimidazole; 6,7-Dimethyl-8-(D-ribityl)lumazine; 5-Amino-6-(5'-phospho-D-ribitylamino)uracil; 5-Amino-6-(1-D-ribitylamino)uracil; 7-Hydroxy-6-methyl-8-ribityllumazine; L-3,4-Dihydroxybutan-2-one 4-phosphate; 2-Amino-5-formylamino-6-(5-phospho-D-ribosylamino)pyrimidin-4(3H)-one; 2,5-Diamino-6-(5-phospho-D-ribitylamino)pyrimidin-4(3H)-one; Dimethylallyl phosphate; Prenylated FMNH2

[Related pathways]
* Pentose phosphate pathway; Pentose and glucuronate interconversions; Purine metabolism; Porphyrin metabolism; Terpenoid backbone biosynthesis
